Pathway: Biosynthesis of secondary metabolites - Camellia sinensis (tea plant) (part 2 of 6)
KEGG pathway csin01110
Organism: Camellia sinensis (tea plant) (Eukaryotes > Plants > Eudicots > Tea family)
Projected from a reference pathway through KEGG orthologs, so not all of it need apply to this organism.

Phylloquinone biosynthesis, chorismate (+ phytyl-PP) => phylloquinol (module M00932, complete in this genome)
3. 2-Succinyl-5-enolpyruvyl-6-hydroxy-3-cyclohexene-1-carboxylate <=> (1R,6R)-6-Hydroxy-2-succinylcyclohexa-2,4-diene-1-carboxylate. 2-Succinyl-5-enolpyruvyl-6-hydroxy-3-cyclohexene-1-carboxylate <=> (1R,6R)-6-Hydroxy-2-succinylcyclohexa-2,4-diene-1-carboxylate + Pyruvate (R08166, EC 4.2.99.20). Catalysed by isochorismate synthase / 2-succinyl-5-enolpyruvyl-6-hydroxy-3-cyclohexene-1-carboxylate synthase / 2-succinyl-6-hydroxy-2,4-cyclohexadiene-1-carboxylate synthase / o-succinylbenzoate synthase: 114282620.
4. (1R,6R)-6-Hydroxy-2-succinylcyclohexa-2,4-diene-1-carboxylate <=> 2-Succinylbenzoate. 2-Succinylbenzoate + H2O <=> (1R,6R)-6-Hydroxy-2-succinylcyclohexa-2,4-diene-1-carboxylate (R04031, EC 4.2.1.113). Catalysed by isochorismate synthase / 2-succinyl-5-enolpyruvyl-6-hydroxy-3-cyclohexene-1-carboxylate synthase / 2-succinyl-6-hydroxy-2,4-cyclohexadiene-1-carboxylate synthase / o-succinylbenzoate synthase: 114282620.
5. 2-Succinylbenzoate <=> 2-Succinylbenzoyl-CoA. ATP + 2-Succinylbenzoate + CoA <=> AMP + Diphosphate + 2-Succinylbenzoyl-CoA (R04030, EC 6.2.1.26). Catalysed by o-succinylbenzoate---CoA ligase: 114291591, AAE14 (114296299).
6. 2-Succinylbenzoyl-CoA <=> 1,4-Dihydroxy-2-naphthoyl-CoA. 2-Succinylbenzoyl-CoA <=> 1,4-Dihydroxy-2-naphthoyl-CoA + H2O (R07263, EC 4.1.3.36). Catalysed by naphthoate synthase: 114299218, 114310242, ECHID (114310243).
7. 1,4-Dihydroxy-2-naphthoyl-CoA <=> 1,4-Dihydroxy-2-naphthoate. 1,4-Dihydroxy-2-naphthoyl-CoA + H2O <=> 1,4-Dihydroxy-2-naphthoate + CoA (R07262, EC 3.1.2.28). Catalysed by 1,4-dihydroxy-2-naphthoyl-CoA hydrolase: 114256747, 114287347, 114313687, 114313950.
8. 1,4-Dihydroxy-2-naphthoate => 2-Carboxy-1,4-naphthoquinone. Reaction R12254. No gene is listed for this step.
9. 2-Carboxy-1,4-naphthoquinone + Phytyl diphosphate <=> 2-Phytyl-1,4-naphthoquinone. Phytyl diphosphate + 2-Carboxy-1,4-naphthoquinone <=> 2-Phytyl-1,4-naphthoquinone + Diphosphate + CO2 (R12255, EC 2.5.1.130). Catalysed by 2-carboxy-1,4-naphthoquinone phytyltransferase: ABC4 (114266782), 114299780.
10. 2-Phytyl-1,4-naphthoquinone <=> Demethylphylloquinol. 2-Phytyl-1,4-naphthoquinone + NADPH + H+ <=> Demethylphylloquinol + NADP+ (R11061, EC 1.6.5.12). Catalysed by demethylphylloquinone reductase: NDC1 (114307524).
11. Demethylphylloquinol <=> Phylloquinol. Demethylphylloquinol + S-Adenosyl-L-methionine <=> Phylloquinol + S-Adenosyl-L-homocysteine (R04994, EC 2.1.1.329). Catalysed by demethylphylloquinol methyltransferase: MENG (114313633).

Riboflavin biosynthesis, plants and bacteria, GTP => riboflavin/FMN/FAD (module M00125, complete in this genome)
1. GTP <=> 2,5-Diamino-6-(5-phospho-D-ribosylamino)pyrimidin-4(3H)-one. GTP + 4 H2O <=> Formate + 2,5-Diamino-6-(5-phospho-D-ribosylamino)pyrimidin-4(3H)-one + 2 Orthophosphate (R00425, EC 3.5.4.25). Catalysed by 3,4-dihydroxy 2-butanone 4-phosphate synthase / GTP cyclohydrolase II: 114259664, 114264718, 114284215, RIBA3 (114288551).
2. 2,5-Diamino-6-(5-phospho-D-ribosylamino)pyrimidin-4(3H)-one <=> 5-Amino-6-(5'-phosphoribosylamino)uracil. 2,5-Diamino-6-(5-phospho-D-ribosylamino)pyrimidin-4(3H)-one + H2O <=> 5-Amino-6-(5'-phosphoribosylamino)uracil + Ammonia (R03459, EC 3.5.4.26). Catalysed by diaminohydroxyphosphoribosylaminopyrimidine deaminase / 5-amino-6-(5-phosphoribosylamino)uracil reductase: 114306789, 114321950.
3. 5-Amino-6-(5'-phosphoribosylamino)uracil <=> 5-Amino-6-(5'-phospho-D-ribitylamino)uracil. 5-Amino-6-(5'-phospho-D-ribitylamino)uracil + NADP+ <=> 5-Amino-6-(5'-phosphoribosylamino)uracil + NADPH + H+ (R03458, EC 1.1.1.193). Catalysed by diaminohydroxyphosphoribosylaminopyrimidine deaminase / 5-amino-6-(5-phosphoribosylamino)uracil reductase: 114306789, 114321950.
4. 5-Amino-6-(5'-phospho-D-ribitylamino)uracil <=> 5-Amino-6-(1-D-ribitylamino)uracil. 5-Amino-6-(5'-phospho-D-ribitylamino)uracil + H2O <=> 5-Amino-6-(1-D-ribitylamino)uracil + Orthophosphate (R07280, EC 3.1.3.104). Catalysed by FMN hydrolase / 5-amino-6-(5-phospho-D-ribitylamino)uracil phosphatase: FHY1 (114260402); 5-amino-6-(5-phospho-D-ribitylamino)uracil phosphatase: 114288992.
5. New starting compound: D-Ribulose 5-phosphate <=> L-3,4-Dihydroxybutan-2-one 4-phosphate. D-Ribulose 5-phosphate <=> L-3,4-Dihydroxybutan-2-one 4-phosphate + Formate (R07281, EC 4.1.99.12). Catalysed by 3,4-dihydroxy 2-butanone 4-phosphate synthase / GTP cyclohydrolase II: 114259664, 114264718, 114284215, RIBA3.
6. 5-Amino-6-(1-D-ribitylamino)uracil + L-3,4-Dihydroxybutan-2-one 4-phosphate <=> 6,7-Dimethyl-8-(D-ribityl)lumazine. 5-Amino-6-(1-D-ribitylamino)uracil + L-3,4-Dihydroxybutan-2-one 4-phosphate <=> 6,7-Dimethyl-8-(D-ribityl)lumazine + 2 H2O + Orthophosphate (R04457, EC 2.5.1.78). Catalysed by 6,7-dimethyl-8-ribityllumazine synthase: 114259280, 114302056, COS1 (114314310), 114315609.
7. 6,7-Dimethyl-8-(D-ribityl)lumazine <=> Riboflavin. 2 6,7-Dimethyl-8-(D-ribityl)lumazine <=> Riboflavin + 5-Amino-6-(1-D-ribitylamino)uracil (R00066, EC 2.5.1.9). Catalysed by riboflavin synthase: 114265377, 114294164, 114299664.
8. Riboflavin <=> FMN. ATP + Riboflavin <=> ADP + FMN (R00549, EC 2.7.1.26). Catalysed by riboflavin kinase / FMN hydrolase: 114279819, FMN/FHY (114318308).
9. FMN <=> FAD. ATP + FMN <=> Diphosphate + FAD (R00161, EC 2.7.7.2). Catalysed by FAD synthetase: 114307939.

C5 isoprenoid biosynthesis, non-mevalonate pathway (module M00096, complete in this genome)
1. D-Glyceraldehyde 3-phosphate + Pyruvate <=> 1-Deoxy-D-xylulose 5-phosphate. Pyruvate + D-Glyceraldehyde 3-phosphate <=> 1-Deoxy-D-xylulose 5-phosphate + CO2 (R05636, EC 2.2.1.7). Catalysed by 1-deoxy-D-xylulose-5-phosphate synthase: 114264886, DXPS3 (114269705), 114275769, 114283854, 114301937, 114309241.
2. 1-Deoxy-D-xylulose 5-phosphate <=> 2-C-Methyl-D-erythritol 4-phosphate. 2-C-Methyl-D-erythritol 4-phosphate + NADP+ <=> 1-Deoxy-D-xylulose 5-phosphate + NADPH + H+ (R05688, EC 1.1.1.267). Catalysed by 1-deoxy-D-xylulose-5-phosphate reductoisomerase: DXR (114259865).
3. 2-C-Methyl-D-erythritol 4-phosphate <=> 4-(Cytidine 5'-diphospho)-2-C-methyl-D-erythritol. 2-C-Methyl-D-erythritol 4-phosphate + CTP <=> 4-(Cytidine 5'-diphospho)-2-C-methyl-D-erythritol + Diphosphate (R05633, EC 2.7.7.60). Catalysed by 2-C-methyl-D-erythritol 4-phosphate cytidylyltransferase: 114323769.
4. 4-(Cytidine 5'-diphospho)-2-C-methyl-D-erythritol <=> 2-Phospho-4-(cytidine 5'-diphospho)-2-C-methyl-D-erythritol. 4-(Cytidine 5'-diphospho)-2-C-methyl-D-erythritol + ATP <=> 2-Phospho-4-(cytidine 5'-diphospho)-2-C-methyl-D-erythritol + ADP (R05634, EC 2.7.1.148). Catalysed by 4-diphosphocytidyl-2-C-methyl-D-erythritol kinase: 114275276, 114306680.
5. 2-Phospho-4-(cytidine 5'-diphospho)-2-C-methyl-D-erythritol <=> 2-C-Methyl-D-erythritol 2,4-cyclodiphosphate. 2-Phospho-4-(cytidine 5'-diphospho)-2-C-methyl-D-erythritol <=> 2-C-Methyl-D-erythritol 2,4-cyclodiphosphate + CMP (R05637, EC 4.6.1.12). Catalysed by 2-C-methyl-D-erythritol 2,4-cyclodiphosphate synthase: 114261498, ISPF (114279313), 114316125.
6. 2-C-Methyl-D-erythritol 2,4-cyclodiphosphate <=> 1-Hydroxy-2-methyl-2-butenyl 4-diphosphate. 2-C-Methyl-D-erythritol 2,4-cyclodiphosphate + 2 Reduced ferredoxin <=> 1-Hydroxy-2-methyl-2-butenyl 4-diphosphate + H2O + 2 Oxidized ferredoxin (R08689, EC 1.17.7.1). Catalysed by (E)-4-hydroxy-3-methylbut-2-enyl-diphosphate synthase: 114273242, 114308174. Alternatively: 1-Hydroxy-2-methyl-2-butenyl 4-diphosphate + H2O + Oxidized flavodoxin <=> 2-C-Methyl-D-erythritol 2,4-cyclodiphosphate + Reduced flavodoxin (R10859, EC 1.17.7.3). Catalysed by (E)-4-hydroxy-3-methylbut-2-enyl-diphosphate synthase: 114273242, 114308174.
7. 1-Hydroxy-2-methyl-2-butenyl 4-diphosphate <=> Isopentenyl diphosphate. 1-Hydroxy-2-methyl-2-butenyl 4-diphosphate + 2 Reduced ferredoxin + 2 H+ <=> Isopentenyl diphosphate + 2 Oxidized ferredoxin + H2O (R05884, EC 1.17.7.4). Catalysed by 4-hydroxy-3-methylbut-2-en-1-yl diphosphate reductase: HDR (114306092).
8. Isopentenyl diphosphate <=> Dimethylallyl diphosphate (R01123, EC 5.3.3.2). Catalysed by isopentenyl-diphosphate Delta-isomerase: 114293715, 114299532.

Lysine biosynthesis, DAP aminotransferase pathway, aspartate => lysine (module M00527, complete in this genome)
1. L-Aspartate <=> 4-Phospho-L-aspartate. ATP + L-Aspartate <=> ADP + 4-Phospho-L-aspartate (R00480, EC 2.7.2.4). Catalysed by aspartate kinase: 114279017, 114289145, 114298394, 114312242, 114318462; bifunctional aspartokinase / homoserine dehydrogenase 1: 114276858, 114285423, 114308284.
2. 4-Phospho-L-aspartate <=> L-Aspartate 4-semialdehyde. L-Aspartate 4-semialdehyde + Orthophosphate + NADP+ <=> 4-Phospho-L-aspartate + NADPH + H+ (R02291, EC 1.2.1.11). Catalysed by aspartate-semialdehyde dehydrogenase: 114295897.
3. L-Aspartate 4-semialdehyde <=> (2S,4S)-4-Hydroxy-2,3,4,5-tetrahydrodipicolinate. L-Aspartate 4-semialdehyde + Pyruvate <=> (2S,4S)-4-Hydroxy-2,3,4,5-tetrahydrodipicolinate + H2O (R10147, EC 4.3.3.7). Catalysed by 4-hydroxy-tetrahydrodipicolinate synthase: 114302473.
4. (2S,4S)-4-Hydroxy-2,3,4,5-tetrahydrodipicolinate <=> 2,3,4,5-Tetrahydrodipicolinate. 2,3,4,5-Tetrahydrodipicolinate + NAD+ + H2O <=> (2S,4S)-4-Hydroxy-2,3,4,5-tetrahydrodipicolinate + NADH + H+ (R04198, EC 1.17.1.8). Catalysed by 4-hydroxy-tetrahydrodipicolinate reductase: 114267819, 114291259, 114293744. Alternatively: 2,3,4,5-Tetrahydrodipicolinate + NADP+ + H2O <=> (2S,4S)-4-Hydroxy-2,3,4,5-tetrahydrodipicolinate + NADPH + H+ (R04199, EC 1.17.1.8). Catalysed by 4-hydroxy-tetrahydrodipicolinate reductase: 114267819, 114291259, 114293744.
5. 2,3,4,5-Tetrahydrodipicolinate <=> LL-2,6-Diaminoheptanedioate. LL-2,6-Diaminoheptanedioate + 2-Oxoglutarate <=> 2,3,4,5-Tetrahydrodipicolinate + L-Glutamate + H2O (R07613, EC 2.6.1.83). Catalysed by LL-diaminopimelate aminotransferase: 114278448, 114283187, 114318244, AGD2 (114323316).
6. LL-2,6-Diaminoheptanedioate <=> meso-2,6-Diaminoheptanedioate (R02735, EC 5.1.1.7). Catalysed by diaminopimelate epimerase: 114269959.
7. meso-2,6-Diaminoheptanedioate <=> L-Lysine. meso-2,6-Diaminoheptanedioate <=> L-Lysine + CO2 (R00451, EC 4.1.1.20). Catalysed by diaminopimelate decarboxylase: 114264671, 114264693, 114300003.

Ascorbate biosynthesis, plants, fructose-6P => ascorbate (module M00114, complete in this genome)
1. D-Fructose 6-phosphate <=> D-Mannose 6-phosphate. D-Mannose 6-phosphate <=> D-Fructose 6-phosphate (R00772, EC 5.3.1.8). Catalysed by mannose-6-phosphate isomerase: 114261398, 114322407.
2. D-Mannose 6-phosphate <=> D-Mannose 1-phosphate (R01818, EC 5.4.2.8). Catalysed by phosphomannomutase: 114268852, 114294801, 114294805, 114299955.
3. D-Mannose 1-phosphate <=> GDP-mannose. GTP + D-Mannose 1-phosphate <=> Diphosphate + GDP-mannose (R00885, EC 2.7.7.13). Catalysed by mannose-1-phosphate guanylyltransferase: CYT1 (114268393), 114290710, 114292478, 114296795.
4. GDP-mannose <=> GDP-L-galactose (R00889, EC 5.1.3.18). Catalysed by GDP-D-mannose 3', 5'-epimerase: 114298671, 114323341.
5. GDP-L-galactose <=> beta-L-Galactose 1-phosphate. GDP-L-galactose + D-Mannose 1-phosphate <=> beta-L-Galactose 1-phosphate + GDP-mannose (R07678, EC 2.7.7.69). Catalysed by GDP-L-galactose phosphorylase: 114256612, 114271581, 114274125, 114277410, 114280109, 114308609.
6. beta-L-Galactose 1-phosphate <=> L-Galactose. beta-L-Galactose 1-phosphate + H2O <=> L-Galactose + Orthophosphate (R07674, EC 3.1.3.93). Catalysed by inositol-phosphate phosphatase / L-galactose 1-phosphate phosphatase: VTC4 (114295583), 114309059; inositol-phosphate phosphatase / L-galactose 1-phosphate phosphatase / histidinol-phosphatase: IMPL2.
7. L-Galactose <=> L-Galactono-1,4-lactone. L-Galactose + NAD+ <=> L-Galactono-1,4-lactone + NADH + H+ (R07675, EC 1.1.1.316). Catalysed by L-galactose dehydrogenase: 114284603.
8. L-Galactono-1,4-lactone <=> Ascorbate. L-Galactono-1,4-lactone + 2 Ferricytochrome c <=> Ascorbate + 2 Ferrocytochrome c + 2 H+ (R00640, EC 1.3.2.3). Catalysed by L-galactono-1,4-lactone dehydrogenase: GLDH (114256949).

Gibberellin A12 biosynthesis, plants, GAPP => GA12 (module M00927, complete in this genome)
1. Geranylgeranyl diphosphate <=> ent-Copalyl diphosphate (R02068, EC 5.5.1.13). Catalysed by ent-copalyl diphosphate synthase: GA1 (114314501).
2. ent-Copalyl diphosphate <=> ent-Kaurene. ent-Copalyl diphosphate <=> ent-Kaurene + Diphosphate (R05092, EC 4.2.3.19). Catalysed by ent-kaurene synthase: 114262481, 114279873.
3. ent-Kaurene <=> Kaur-16-en-18-ol. ent-Kaurene + [Reduced NADPH---hemoprotein reductase] + Oxygen <=> Kaur-16-en-18-ol + [Oxidized NADPH---hemoprotein reductase] + H2O (R06291, EC 1.14.14.86). Catalysed by ent-kaurene oxidase: 114260575, 114314457.
4. Kaur-16-en-18-ol <=> Kaur-16-en-18-al. Kaur-16-en-18-ol + [Reduced NADPH---hemoprotein reductase] + Oxygen <=> Kaur-16-en-18-al + [Oxidized NADPH---hemoprotein reductase] + 2 H2O (R06292, EC 1.14.14.86). Catalysed by ent-kaurene oxidase: 114260575, 114314457.
5. Kaur-16-en-18-al <=> Kaur-16-en-18-oic acid. Kaur-16-en-18-al + [Reduced NADPH---hemoprotein reductase] + Oxygen <=> Kaur-16-en-18-oic acid + [Oxidized NADPH---hemoprotein reductase] + H2O (R06293, EC 1.14.14.86). Catalysed by ent-kaurene oxidase: 114260575, 114314457.
6. Kaur-16-en-18-oic acid <=> ent-7alpha-Hydroxykaur-16-en-19-oic acid. Kaur-16-en-18-oic acid + [Reduced NADPH---hemoprotein reductase] + Oxygen <=> ent-7alpha-Hydroxykaur-16-en-19-oic acid + [Oxidized NADPH---hemoprotein reductase] + H2O (R06294, EC 1.14.14.107). Catalysed by ent-kaurenoic acid monooxygenase: 114264635, 114274344.
7. ent-7alpha-Hydroxykaur-16-en-19-oic acid <=> Gibberellin A12 aldehyde. ent-7alpha-Hydroxykaur-16-en-19-oic acid + [Reduced NADPH---hemoprotein reductase] + Oxygen <=> Gibberellin A12 aldehyde + [Oxidized NADPH---hemoprotein reductase] + 2 H2O (R06295, EC 1.14.14.107). Catalysed by ent-kaurenoic acid monooxygenase: 114264635, 114274344.
8. Gibberellin A12 aldehyde <=> Gibberellin A12. Gibberellin A12 aldehyde + [Reduced NADPH---hemoprotein reductase] + Oxygen <=> Gibberellin A12 + [Oxidized NADPH---hemoprotein reductase] + H2O (R06297, EC 1.14.14.107). Catalysed by ent-kaurenoic acid monooxygenase: 114264635, 114274344.

Gibberellin A4/A1 biosynthesis, plants, GA12/GA53 => GA4/GA1 (module M00928, complete in this genome)
1. Gibberellin A12 <=> Gibberellin A15 open lactone. Gibberellin A12 + 2-Oxoglutarate + Oxygen <=> Gibberellin A15 open lactone + Succinate + CO2 (R06322, EC 1.14.11.12). Catalysed by gibberellin-44 dioxygenase: 114282485, 114293010, 114299186, 114300478, 114305782, 114307434, 114307444, 114311897, 114312400, 114319714.
2. Gibberellin A15 open lactone <=> Gibberellin A24. Gibberellin A15 open lactone + 2-Oxoglutarate + Oxygen <=> Gibberellin A24 + Succinate + CO2 + H2O (R06323, EC 1.14.11.12). Catalysed by gibberellin-44 dioxygenase: 114282485, 114293010, 114299186, 114300478, 114305782, 114307434, 114307444, 114311897, 114312400, 114319714.
3. Gibberellin A24 <=> Gibberellin A9. Gibberellin A24 <=> Gibberellin A9 + CO2 (R06326, EC 1.14.11.12). Catalysed by gibberellin-44 dioxygenase: 114282485, 114293010, 114299186, 114300478, 114305782, 114307434, 114307444, 114311897, 114312400, 114319714.
4. Gibberellin A9 <=> Gibberellin A4. Gibberellin A9 + 2-Oxoglutarate + Oxygen <=> Gibberellin A4 + Succinate + CO2 (R06336, EC 1.14.11.15). Catalysed by gibberellin 3beta-dioxygenase: 114263297, 114264146, 114287442, 114321304.
5. New starting compound: Gibberellin A53 <=> Gibberellin A44 diacid. Gibberellin A53 + 2-Oxoglutarate + Oxygen <=> Gibberellin A44 diacid + Succinate + CO2 (R05097, EC 1.14.11.12). Catalysed by gibberellin-44 dioxygenase: 114282485, 114293010, 114299186, 114300478, 114305782, 114307434, 114307444, 114311897, 114312400, 114319714.
6. Gibberellin A44 diacid <=> Gibberellin A19. Gibberellin A44 diacid + 2-Oxoglutarate + Oxygen <=> Gibberellin A19 + Succinate + CO2 + H2O (R03806, EC 1.14.11.12). Catalysed by gibberellin-44 dioxygenase: 114282485, 114293010, 114299186, 114300478, 114305782, 114307434, 114307444, 114311897, 114312400, 114319714.
7. Gibberellin A19 <=> Gibberellin A20. Gibberellin A19 + 2 2-Oxoglutarate + 2 Oxygen <=> Gibberellin A20 + 3 CO2 + 2 Succinate + H2O (R03807, EC 1.14.11.12). Catalysed by gibberellin-44 dioxygenase: 114282485, 114293010, 114299186, 114300478, 114305782, 114307434, 114307444, 114311897, 114312400, 114319714.
8. Gibberellin A20 <=> Gibberellin A1. Gibberellin A20 + 2-Oxoglutarate + Oxygen <=> Gibberellin A1 + Succinate + CO2 (R03009, EC 1.14.11.15). Catalysed by gibberellin 3beta-dioxygenase: 114263297, 114264146, 114287442, 114321304.

Shikimate pathway, phosphoenolpyruvate + erythrose-4P => chorismate (module M00022, complete in this genome)
1. Phosphoenolpyruvate + D-Erythrose 4-phosphate <=> 2-Dehydro-3-deoxy-D-arabino-heptonate 7-phosphate. Phosphoenolpyruvate + D-Erythrose 4-phosphate + H2O <=> 2-Dehydro-3-deoxy-D-arabino-heptonate 7-phosphate + Orthophosphate (R01826, EC 2.5.1.54). Catalysed by 3-deoxy-7-phosphoheptulonate synthase: 114259671, 114283879, 114297781, 114305145.
2. 2-Dehydro-3-deoxy-D-arabino-heptonate 7-phosphate <=> 3-Dehydroquinate. 2-Dehydro-3-deoxy-D-arabino-heptonate 7-phosphate <=> 3-Dehydroquinate + Orthophosphate (R03083, EC 4.2.3.4). Catalysed by 3-dehydroquinate synthase: 114301731.
3. 3-Dehydroquinate <=> 3-Dehydroshikimate. 3-Dehydroquinate <=> 3-Dehydroshikimate + H2O (R03084, EC 4.2.1.10). Catalysed by 3-dehydroquinate dehydratase / shikimate dehydrogenase: 114264630, 114264631, 114264879, 114299286.
4. 3-Dehydroshikimate <=> Shikimate. Shikimate + NADP+ <=> 3-Dehydroshikimate + NADPH + H+ (R02413, EC 1.1.1.25). Catalysed by 3-dehydroquinate dehydratase / shikimate dehydrogenase: 114264630, 114264631, 114264879, 114299286.
5. Shikimate <=> Shikimate 3-phosphate. ATP + Shikimate <=> ADP + Shikimate 3-phosphate (R02412, EC 2.7.1.71). Catalysed by shikimate kinase: 114289810, 114299250, 114301835, 114320250.
6. Shikimate 3-phosphate <=> 5-O-(1-Carboxyvinyl)-3-phosphoshikimate. Phosphoenolpyruvate + Shikimate 3-phosphate <=> Orthophosphate + 5-O-(1-Carboxyvinyl)-3-phosphoshikimate (R03460, EC 2.5.1.19). Catalysed by 3-phosphoshikimate 1-carboxyvinyltransferase: 114307401.
7. 5-O-(1-Carboxyvinyl)-3-phosphoshikimate <=> Chorismate. 5-O-(1-Carboxyvinyl)-3-phosphoshikimate <=> Chorismate + Orthophosphate (R01714, EC 4.2.3.5). Catalysed by chorismate synthase: EMB1144 (114258688), 114274264, 114285059.

Castasterone biosynthesis, plants, campesterol => castasterone (module M00371, complete in this genome)
1. Campesterol <=> 22alpha-Hydroxy-campesterol. Campesterol + Oxygen + [Reduced NADPH---hemoprotein reductase] <=> 22alpha-Hydroxy-campesterol + [Oxidized NADPH---hemoprotein reductase] + H2O (R07445, EC 1.14.14.178). Catalysed by steroid 22S-hydroxylase: DWF4 (114274957); steroid 22S-hydroxylase: CYP724A1 (114316234), 114318951.
2. 22alpha-Hydroxy-campesterol <=> (22S)-22-Hydroxycampest-4-en-3-one. 22alpha-Hydroxy-campesterol + [Reduced NADPH---hemoprotein reductase] + Oxygen <=> (22S)-22-Hydroxycampest-4-en-3-one + [Oxidized NADPH---hemoprotein reductase] + 2 H2O (R07446, EC 1.14.19.79). Catalysed by 3beta,22alpha-dihydroxysteroid 3-dehydrogenase: CPD (114303283).
3. (22S)-22-Hydroxycampest-4-en-3-one <=> 22alpha-Hydroxy-5alpha-campestan-3-one. (22S)-22-Hydroxycampest-4-en-3-one + NADPH + H+ <=> 22alpha-Hydroxy-5alpha-campestan-3-one + NADP+ (R07447, EC 1.3.1.22). Catalysed by steroid 5-alpha-reductase: DET2 (114269481).
4. 22alpha-Hydroxy-5alpha-campestan-3-one <=> 3-Dehydro-6-deoxoteasterone. 22alpha-Hydroxy-5alpha-campestan-3-one + [Reduced NADPH---hemoprotein reductase] + Oxygen <=> 3-Dehydro-6-deoxoteasterone + [Oxidized NADPH---hemoprotein reductase] + H2O (R07791, EC 1.14.14.147). Catalysed by 3-epi-6-deoxocathasterone 23-monooxygenase: ROT3 (114279029); 3-epi-6-deoxocathasterone 23-monooxygenase: 114270454, 114309759.
5. 3-Dehydro-6-deoxoteasterone => 6-Deoxotyphasterol. Reaction R07473. No gene is listed for this step.
6. 6-Deoxotyphasterol <=> 6-Deoxocastasterone. 6-Deoxotyphasterol + NADPH + H+ + Oxygen <=> 6-Deoxocastasterone + NADP+ + H2O (R07474, EC 1.14.-.-). Catalysed by typhasterol/6-deoxotyphasterol 2alpha-hydroxylase: 114307190.
7. 6-Deoxocastasterone <=> 6alpha-Hydroxycastasterone. 6-Deoxocastasterone + Oxygen + [Reduced NADPH---hemoprotein reductase] <=> 6alpha-Hydroxycastasterone + H2O + [Oxidized NADPH---hemoprotein reductase] (R07450, EC 1.14.14.179). Catalysed by brassinosteroid 6-oxygenase: 114256381, 114306437.
8. 6alpha-Hydroxycastasterone <=> Castasterone. 6alpha-Hydroxycastasterone + Oxygen + [Reduced NADPH---hemoprotein reductase] <=> Castasterone + 2 H2O + [Oxidized NADPH---hemoprotein reductase] (R07451, EC 1.14.14.179). Catalysed by brassinosteroid 6-oxygenase: 114256381, 114306437.

C5 isoprenoid biosynthesis, mevalonate pathway (module M00095, complete in this genome)
1. Acetyl-CoA <=> Acetoacetyl-CoA. 2 Acetyl-CoA <=> CoA + Acetoacetyl-CoA (R00238, EC 2.3.1.16, 2.3.1.9). Catalysed by acetyl-CoA C-acetyltransferase: 114287927, 114288641, 114313068, 114318929; acetyl-CoA acyltransferase 1: 114270244, 114273746, 114282075, 114296765, 114311692.
2. Acetoacetyl-CoA + Acetyl-CoA <=> (S)-3-Hydroxy-3-methylglutaryl-CoA. (S)-3-Hydroxy-3-methylglutaryl-CoA + CoA <=> Acetyl-CoA + H2O + Acetoacetyl-CoA (R01978, EC 2.3.3.10). Catalysed by hydroxymethylglutaryl-CoA synthase: 114266569, 114298301.
3. (S)-3-Hydroxy-3-methylglutaryl-CoA <=> (R)-Mevalonate. (R)-Mevalonate + CoA + 2 NADP+ <=> (S)-3-Hydroxy-3-methylglutaryl-CoA + 2 NADPH + 2 H+ (R02082, EC 1.1.1.34). Catalysed by hydroxymethylglutaryl-CoA reductase (NADPH): 114258298, 114278875, 114283426, 114303870, HMG1 (114310350), 114313128, 114314342.
4. (R)-Mevalonate <=> (R)-5-Phosphomevalonate. ATP + (R)-Mevalonate <=> ADP + (R)-5-Phosphomevalonate (R02245, EC 2.7.1.36). Catalysed by mevalonate kinase: 114298564, 114313838.
5. (R)-5-Phosphomevalonate <=> (R)-5-Diphosphomevalonate. ATP + (R)-5-Phosphomevalonate <=> ADP + (R)-5-Diphosphomevalonate (R03245, EC 2.7.4.2). Catalysed by phosphomevalonate kinase: 114302980.
6. (R)-5-Diphosphomevalonate <=> Isopentenyl diphosphate. ATP + (R)-5-Diphosphomevalonate <=> ADP + Orthophosphate + Isopentenyl diphosphate + CO2 (R01121, EC 4.1.1.33). Catalysed by diphosphomevalonate decarboxylase: 114261339, 114319126.
7. Isopentenyl diphosphate <=> Dimethylallyl diphosphate. Reaction R01123 (114293715, 114299532), as in step 8 of module M00096.

Tryptophan biosynthesis, chorismate => tryptophan (module M00023, complete in this genome)
1. Chorismate <=> Anthranilate. Chorismate + Ammonia <=> Anthranilate + Pyruvate + H2O (R00985, EC 4.1.3.27). Catalysed by anthranilate synthase component I: ASA2 (114257742), 114269071, 114273972; anthranilate synthase component II: 114312455, 114318602. Alternatively: Chorismate + L-Glutamine <=> Anthranilate + Pyruvate + L-Glutamate (R00986, EC 4.1.3.27). Catalysed by anthranilate synthase component I: ASA2, 114269071, 114273972; anthranilate synthase component II: 114312455, 114318602.
2. Anthranilate <=> N-(5-Phospho-D-ribosyl)anthranilate. N-(5-Phospho-D-ribosyl)anthranilate + Diphosphate <=> Anthranilate + 5-Phospho-alpha-D-ribose 1-diphosphate (R01073, EC 2.4.2.18). Catalysed by anthranilate phosphoribosyltransferase: 114263416, 114316332.
3. N-(5-Phospho-D-ribosyl)anthranilate <=> 1-(2-Carboxyphenylamino)-1-deoxy-D-ribulose 5-phosphate (R03509, EC 5.3.1.24). Catalysed by phosphoribosylanthranilate isomerase: 114292026.
4. 1-(2-Carboxyphenylamino)-1-deoxy-D-ribulose 5-phosphate <=> Indoleglycerol phosphate. 1-(2-Carboxyphenylamino)-1-deoxy-D-ribulose 5-phosphate <=> Indoleglycerol phosphate + CO2 + H2O (R03508, EC 4.1.1.48). Catalysed by indole-3-glycerol phosphate synthase: 114318933.
5. Indoleglycerol phosphate <=> L-Tryptophan. L-Serine + Indoleglycerol phosphate <=> L-Tryptophan + D-Glyceraldehyde 3-phosphate + H2O (R02722, EC 4.2.1.20). Catalysed by tryptophan synthase alpha chain: 114278391; tryptophan synthase beta chain: 114257089, 114268516, 114321678, 114321705, 114321716, 114321727; tryptophan synthase beta chain: TSBTYPE2 (114307828).

Glyoxylate cycle (module M00012, complete in this genome)
1. Acetyl-CoA + Oxaloacetate <=> Citrate. Citrate + CoA <=> Acetyl-CoA + H2O + Oxaloacetate (R00351, EC 2.3.3.1). Catalysed by citrate synthase: 114255790, 114272994, 114294490, 114304692, ATCS (114310501).
2. Citrate <=> cis-Aconitate. Citrate <=> cis-Aconitate + H2O (R01325, EC 4.2.1.3). Catalysed by aconitate hydratase: 114260938, 114263909.
3. cis-Aconitate <=> Isocitrate. Isocitrate <=> cis-Aconitate + H2O (R01900, EC 4.2.1.3). Catalysed by aconitate hydratase: 114260938, 114263909.
4. Isocitrate <=> Glyoxylate. Isocitrate <=> Succinate + Glyoxylate (R00479, EC 4.1.3.1). Catalysed by isocitrate/methylisocitrate lyase: ICL (114266645).
5. Acetyl-CoA + Glyoxylate <=> (S)-Malate. (S)-Malate + CoA <=> Acetyl-CoA + H2O + Glyoxylate (R00472, EC 2.3.3.9). Catalysed by malate synthase: MLS (114316045).
6. (S)-Malate <=> Oxaloacetate. (S)-Malate + NAD+ <=> Oxaloacetate + NADH + H+ (R00342, EC 1.1.1.37). Catalysed by malate dehydrogenase: 114264061, 114274248, 114279597, 114279625, 114297464, 114318188; malate dehydrogenase: MMDH1 (114279255), 114289779, 114291262, 114294559, 114298316, 114319347, 114319369, 114323322.

Threonine biosynthesis, aspartate => homoserine => threonine (module M00018, complete in this genome)
1. L-Aspartate <=> 4-Phospho-L-aspartate. Reaction R00480 (114279017, 114289145, 114298394, 114312242, 114318462, 114276858, 114285423, 114308284), as in step 1 of module M00527.
2. 4-Phospho-L-aspartate <=> L-Aspartate 4-semialdehyde. Reaction R02291 (114295897), as in step 2 of module M00527.
3. L-Aspartate 4-semialdehyde <=> L-Homoserine. L-Homoserine + NAD+ <=> L-Aspartate 4-semialdehyde + NADH + H+ (R01773, EC 1.1.1.3). Catalysed by bifunctional aspartokinase / homoserine dehydrogenase 1: 114276858, 114285423, 114308284. Alternatively: L-Homoserine + NADP+ <=> L-Aspartate 4-semialdehyde + NADPH + H+ (R01775, EC 1.1.1.3). Catalysed by bifunctional aspartokinase / homoserine dehydrogenase 1: 114276858, 114285423, 114308284.
4. L-Homoserine <=> O-Phospho-L-homoserine. ATP + L-Homoserine <=> ADP + O-Phospho-L-homoserine (R01771, EC 2.7.1.39). Catalysed by homoserine kinase: 114264777, 114270800, 114292489.
5. O-Phospho-L-homoserine <=> L-Threonine. O-Phospho-L-homoserine + H2O <=> L-Threonine + Orthophosphate (R01466, EC 4.2.3.1). Catalysed by threonine synthase: 114270957, 114296639, 114316670.

Flavanone biosynthesis, phenylalanine => naringenin (module M00137, complete in this genome)
1. L-Phenylalanine <=> trans-Cinnamate. Reaction R00697 (114262497, 114269233, 114273057, 114302746, 114308066, 114309513), as in step 1 of module M00039.
2. trans-Cinnamate <=> 4-Coumarate. Reaction R02253 (114260674, 114288944), as in step 2 of module M00039.
3. 4-Coumarate <=> p-Coumaroyl-CoA. Reaction R01616 (114257011, 114273413, 114280551, ACOS5, 114304171, 114304798, 114311452, 114311490, 114316137), as in step 4 of module M00039.
4. p-Coumaroyl-CoA <=> Naringenin chalcone. p-Coumaroyl-CoA + 3 Malonyl-CoA <=> Naringenin chalcone + 4 CoA + 3 CO2 (R01613, EC 2.3.1.74). Catalysed by chalcone synthase: 114265609, 114270235, 114270236, 114270238, 114282078, 114293526, 114322151, 114323032.
5. Naringenin chalcone <=> Naringenin. Naringenin <=> Naringenin chalcone (R02446, EC 5.5.1.6). Catalysed by chalcone isomerase: CHIL (114272719), 114288973, 114292457, 114317118.

Abscisic acid biosynthesis, plants, 9'-cis-neoxanthin/9-cis-violaxanthin => abscisic acid (module M00372, complete in this genome)
1. 9'-cis-Neoxanthin <=> Xanthoxin. 9'-cis-Neoxanthin + Oxygen <=> Xanthoxin + C25-Allenic-apo-aldehyde (R06952, EC 1.13.11.51). Catalysed by 9-cis-epoxycarotenoid dioxygenase: 114282383, 114282858, 114286258, 114292414, 114301623, 114323809, NCED4 (114323833).
2. New starting compound: 9-cis-Violaxanthin <=> Xanthoxin. 9-cis-Violaxanthin + Oxygen <=> Xanthoxin + C25-Epoxy-apo-aldehyde (R06953, EC 1.13.11.51). Catalysed by 9-cis-epoxycarotenoid dioxygenase: 114282383, 114282858, 114286258, 114292414, 114301623, 114323809, NCED4.
3. Xanthoxin <=> Abscisic aldehyde. Xanthoxin + NAD+ <=> Abscisic aldehyde + NADH + H+ (R06954, EC 1.1.1.288). Catalysed by xanthoxin dehydrogenase: ABA2 (114297049).
4. Abscisic aldehyde <=> Abscisate. Abscisic aldehyde + H2O + Oxygen <=> Abscisate + Hydrogen peroxide (R06957, EC 1.2.3.14). Catalysed by abscisic-aldehyde oxidase: 114271166.

Leucine biosynthesis, 2-oxoisovalerate => 2-oxoisocaproate (module M00432, complete in this genome)
1. 3-Methyl-2-oxobutanoic acid + Acetyl-CoA <=> alpha-Isopropylmalate. alpha-Isopropylmalate + CoA <=> Acetyl-CoA + 3-Methyl-2-oxobutanoic acid + H2O (R01213, EC 2.3.3.13). Catalysed by 2-isopropylmalate synthase: 114302839, 114302852, 114309539, 114312986.
2. alpha-Isopropylmalate <=> (2R,3S)-3-Isopropylmalate. alpha-Isopropylmalate <=> 2-Isopropylmaleate + H2O (R03968, EC 4.2.1.33). Catalysed by 3-isopropylmalate/(R)-2-methylmalate dehydratase large subunit: 114261229, 114312831; 3-isopropylmalate/(R)-2-methylmalate dehydratase small subunit: 114318754. Then: (2R,3S)-3-Isopropylmalate <=> 2-Isopropylmaleate + H2O (R04001, EC 4.2.1.33). Catalysed by 3-isopropylmalate/(R)-2-methylmalate dehydratase large subunit: 114261229, 114312831; 3-isopropylmalate/(R)-2-methylmalate dehydratase small subunit: 114318754.
3. (2R,3S)-3-Isopropylmalate => 4-Methyl-2-oxopentanoate. (2R,3S)-3-Isopropylmalate + NAD+ <=> (2S)-2-Isopropyl-3-oxosuccinate + NADH + H+ (R04426, EC 1.1.1.85). Catalysed by 3-isopropylmalate dehydrogenase: 114263094, 114318573, 114321120. Then: 4-Methyl-2-oxopentanoate + CO2 <=> (2S)-2-Isopropyl-3-oxosuccinate (R01652). Non-enzymatic.

Lutein biosynthesis, plants, lycopene => lutein (module M01040, complete in this genome)
1. Lycopene <=> delta-Carotene (R06963, EC 5.5.1.18). Catalysed by lycopene epsilon-cyclase: LUT2 (114276622).
2. delta-Carotene <=> alpha-Carotene (R06962, EC 5.5.1.19). Catalysed by lycopene beta-cyclase: 114276727.
3. alpha-Carotene <=> Zeinoxanthin. alpha-Carotene + 2 Reduced ferredoxin + H+ + Oxygen <=> Zeinoxanthin + 2 Oxidized ferredoxin + H2O (R07530, EC 1.14.15.24, 1.14.-.-). Catalysed by beta-carotene 3-hydroxylase: 114310406; beta-ring hydroxylase: CYP97A3 (114291572).
4. Zeinoxanthin <=> Lutein. Zeinoxanthin + [Reduced NADPH---hemoprotein reductase] + Oxygen <=> Lutein + [Oxidized NADPH---hemoprotein reductase] + H2O (R07531, EC 1.14.14.158). Catalysed by carotenoid epsilon hydroxylase: 114262489, LUT1 (114262504).

Xanthophyll cycle (module M01046, complete in this genome)
1. Violaxanthin <=> Antheraxanthin. Violaxanthin + Ascorbate <=> Antheraxanthin + Dehydroascorbate + H2O (R07178, EC 1.23.5.1). Catalysed by violaxanthin de-epoxidase: NPQ1 (114301681).
2. Antheraxanthin <=> Zeaxanthin. Antheraxanthin + Ascorbate <=> Zeaxanthin + Dehydroascorbate + H2O (R07179, EC 1.23.5.1). Catalysed by violaxanthin de-epoxidase: NPQ1.
3. Zeaxanthin <=> Antheraxanthin. Zeaxanthin + 2 Reduced ferredoxin + 2 H+ + Oxygen <=> Antheraxanthin + 2 Oxidized ferredoxin + H2O (R06946, EC 1.14.15.21). Catalysed by zeaxanthin epoxidase: 114270560, ABA1 (114312109).
4. Antheraxanthin <=> Violaxanthin. Antheraxanthin + 2 Reduced ferredoxin + 2 H+ + Oxygen <=> Violaxanthin + 2 Oxidized ferredoxin + H2O (R06947, EC 1.14.15.21). Catalysed by zeaxanthin epoxidase: 114270560, ABA1.

Zeaxanthin biosynthesis, lycopene => beta-carotene => zeaxanthin (module M01045, complete in this genome)
1. Lycopene <=> gamma-Carotene (R05341, EC 5.5.1.19). Catalysed by lycopene beta-cyclase: 114276727.
2. gamma-Carotene <=> beta-Carotene (R03824, EC 5.5.1.19). Catalysed by lycopene beta-cyclase: 114276727.
3. beta-Carotene <=> beta-Cryptoxanthin. beta-Carotene + 2 Reduced ferredoxin + H+ + Oxygen <=> beta-Cryptoxanthin + 2 Oxidized ferredoxin + H2O (R07558, EC 1.14.15.24, 1.14.-.-). Catalysed by beta-carotene 3-hydroxylase: 114310406; beta-ring hydroxylase: CYP97A3.
4. beta-Cryptoxanthin <=> Zeaxanthin. beta-Cryptoxanthin + 2 Reduced ferredoxin + H+ + Oxygen <=> Zeaxanthin + 2 Oxidized ferredoxin + H2O (R07559, EC 1.14.15.24, 1.14.-.-). Catalysed by beta-carotene 3-hydroxylase: 114310406; beta-ring hydroxylase: CYP97A3.

Ethylene biosynthesis, methionine => ethylene (module M00368, complete in this genome)
1. L-Methionine <=> S-Adenosyl-L-methionine. Orthophosphate + Diphosphate + S-Adenosyl-L-methionine <=> ATP + L-Methionine + H2O (R00177, EC 2.5.1.6). Catalysed by S-adenosylmethionine synthetase: MTO3 (114264474), 114270648, 114289492, 114296156, 114300863, 114307565.
2. S-Adenosyl-L-methionine <=> 1-Aminocyclopropane-1-carboxylate. S-Adenosyl-L-methionine <=> 1-Aminocyclopropane-1-carboxylate + 5'-Methylthioadenosine (R00179, EC 4.4.1.14). Catalysed by 1-aminocyclopropane-1-carboxylate synthase: 114261661, ACS9 (114284227), ACS7 (114312510); 1-aminocyclopropane-1-carboxylate synthase 1/2/6: 114261887, 114275145, 114278008, 114279312, 114307269, 114307286, 114313394, 114316468.
